iFap484 (opencobra/cobratoolbox): Unassigned
Organism: an organism or community that the file does not name
3 reactions and 2 genes.

1. DsbD reductase
   Reduced thioredoxin_XH2 + fused thiol:disulfide interchange protein (oxidized)_X -> Oxidized thioredoxin_X + fused thiol:disulfide interchange protein (reduced)_XH2  (cytosol)
   Genes: FAEPRAA2165_00493

2. hydrogen peroxide reductase (thioredoxin), EC 1.11.1.15, 1.11.1.16
   Reduced thioredoxin_XH2 + Hydrogen peroxide_H2O2 -> 2 H2O_H2O + Oxidized thioredoxin_X  (cytosol)
   Genes: FAEPRAA2165_00493

3. Selenophosphate synthase, EC 2.7.9.3
   ATP_C10H16N5O13P3 + H2O_H2O + Selenide_H2Se -> Phosphate_H3O4P + AMP_C10H14N5O7P + Selenophosphate_H3O3PSe  (cytosol)
   Genes: FAEPRAA2165_01593